One subsystem of Path2Models BMID000000141607, a genome-scale metabolic model of Helicobacter pylori (strain Shi470): 6 reactions and 7 genes.
The model assigns no subsystems; reactions are grouped by the KEGG pathway of their KEGG reaction, so a group may be only a fragment of its pathway. Arrows are two-way because the pipeline did not curate directions.

1. Hydrogen selenide:NADP+ oxidoreductase, EC 1.8.1.2, 1.8.1.9
   2 H(+) + 3 H2O + 3 NADP(+) + hydrogen selenide <=> 5 H(+) + selenous acid + 3 NADPH  (intracellular)
   Genes: HPSH_02680 or HPSH_06005
   KEGG R03596

2. Selenomethionine:tRNAMet ligase (AMP-forming), EC 6.1.1.10
   diphosphate(3-) + AMP + Sem-tRNA(Met) <=> L-selenomethionine + ATP + tRNA(Met)  (intracellular)
   Genes: HPSH_05325
   KEGG R04773

3. selenophosphate:L-seryl-tRNASec selenium transferase, EC 2.9.1.1
   H(+) + phosphate + L-selenocysteinyl-tRNA(Sec) <=> selenophosphate + L-seryl-tRNA(Sec)  (intracellular)
   Genes: HPSH_07770 or MetaCyc_GHHZ_1548_MONOMER
   KEGG R08219

4. ATP:selenide, water phosphotransferase, EC 2.7.9.3
   H2O + ATP + hydrogen selenide <=> H(+) + selenophosphate + AMP + phosphate  (intracellular)
   KEGG R03595

5. Selenocystathionine L-homocysteine-lyase (deaminating), EC 4.4.1.8
   2 H(+) + NH4(+) + pyruvate + selenohomocysteine <=> 2 H(+) + L-selenocystathionine + H2O  (intracellular)
   Genes: HPSH_00530 or MetaCyc_GHHZ_109_MONOMER
   KEGG R04941

6. methaneselenol:NADP+ oxidoreductase, EC 1.8.1.9
   2 H2O + 2 NADP(+) + methylselenol <=> 2 H(+) + Methylselenic acid + 2 NADPH  (intracellular)
   Genes: HPSH_02680 or HPSH_06005
   KEGG R09372

Genes: HPSH_02680, HPSH_06005, HPSH_05325, HPSH_07770, MetaCyc_GHHZ_1548_MONOMER, HPSH_00530, MetaCyc_GHHZ_109_MONOMER

Subsystem: Selenocompound metabolism